One subsystem of E. coli iJR904 (bioasp/meneco-pp), a genome-scale metabolic model of an organism or community that the file does not name: 7 reactions.
The model file names no subsystems; reactions are grouped by the subsystem or pathway that their identifiers have in BiGG, VMH, KEGG or MetaCyc, so a group may be only a fragment of its pathway.

1. DHNPA2
   Dihydroneopterin -> Glycolaldehyde + 6-hydroxymethyl dihydropterin  (cytosol)

2. Glycolaldehyde dehydrogenase, EC 1.2.1.21
   Glycolaldehyde + H2O + NAD+ -> 2 H+ + Glycolate C2H3O3 + NADH  (cytosol)

3. Formyltetrahydrofolate deformylase, EC 3.5.1.10
   10-Formyltetrahydrofolate + H2O -> H+ + 5,6,7,8-Tetrahydrofolate + Formate  (cytosol)

4. Glycine Cleavage System, EC 1.4.4.2, 1.8.1.4, 2.1.2.10
   Glycine + NAD+ + 5,6,7,8-Tetrahydrofolate -> CO2 + 5,10-Methylenetetrahydrofolate + Ammonium + NADH  (cytosol)

5. Methylenetetrahydrofolate dehydrogenase (NADP), EC 1.5.1.5
   5,10-Methylenetetrahydrofolate + NADP+ <-> 5,10-Methenyltetrahydrofolate + H+ + NADPH  (cytosol)

6. Methenyltetrahydrofolate cyclohydrolase, EC 1.5.1.15, 3.5.4.9
   H2O + 5,10-Methenyltetrahydrofolate <-> 10-Formyltetrahydrofolate  (cytosol)

7. 5,10-methylenetetrahydrofolate reductase (NADH), EC 1.5.1.20
   H+ + 5,10-Methylenetetrahydrofolate + NADH -> NAD+ + 5-Methyltetrahydrofolate  (cytosol)

Subsystem: Folate Metabolism